metaCycRxns (SysBioChalmers/RAVEN): L-tyrosine degradation I
Organism: an organism or community that the file does not name
5 reactions.

1. L-Tyrosine:2-oxoglutarate aminotransferase (TYROSINE-AMINOTRANSFERASE-RXN), EC 2.6.1.27, 2.6.1.5, 2.6.1.57
   2-Oxoglutarate + L-Tyrosine <=> L-Glutamate + p-hydroxyphenylpyruvate

2. 4-Hydroxyphenylpyruvate:oxygen oxidoreductase (4-HYDROXYPHENYLPYRUVATE-DIOXYGENASE-RXN), EC 1.13.11.27
   O2 + p-hydroxyphenylpyruvate => CO2 + Homogentisate

3. Homogentisate:oxygen 1,2-oxidoreductase (decyclizing) (HOMOGENTISATE-12-DIOXYGENASE-RXN), EC 1.13.11.5
   Homogentisate + O2 => 4-Maleylacetoacetate + H+

4. 4-Maleylacetoacetate cis-trans-isomerase (MALEYLACETOACETATE-ISOMERASE-RXN), EC 5.2.1.2
   4-Maleylacetoacetate => Fumarylacetoacetate

5. 4-Fumarylacetoacetate fumarylhydrola (FUMARYLACETOACETASE-RXN), EC 3.7.1.2
   Fumarylacetoacetate + H2O => Acetoacetate + Fumarate + H+